Cardiolipin Biosynthesis CL(12:0/14:0/14:1(11Z)/28:1(11Z)) (PW006148)

Organism: Saccharomyces cerevisiae S288C
Source: YMDB

Proteins
Probable 1-acyl-sn-glycerol-3-phosphate acyltransferase (SLC1, YDL052C, P33333); Glycerol-3-phosphate O-acyltransferase 1 (GPT1, YBL011W, P32784); Glycerol-3-phosphate O-acyltransferase 2 (GPT2, YKR067W, P36148); Lysophospholipid acyltransferase (ALE1, YOR175C, Q08548); CDP-diacylglycerol--glycerol-3-phosphate 3-phosphatidyltransferase (PGS1, YCL004W, P25578); Phosphatidate cytidylyltransferase (CDS1, YBR029C, P38221); Cardiolipin synthase (CRD1, YDL142C, Q07560); Lipase 5 (TGL5, YOR081C, Q12043); Lipase 4 (TGL4, YKR089C, P36165); Phosphatidylglycerophosphatase GEP4, mitochondrial (GEP4, YHR100C, P38812); Taz1p (N1NWI7); Cld1p (N1P9W4); Mitochondrial distribution and morphology protein 35 (MDM35, YKL053C-A, O60200); Mitochondrial distribution and morphology protein 10 (MDM10, YAL010C, P18409); Maintenance of mitochondrial morphology protein 1 (MMM1, YLL006W, P41800); Mitochondrial distribution and morphology protein 34 (MDM34, YGL219C, P53083); Phosphatidate cytidylyltransferase, mitochondrial (TAM41, YGR046W, P53230); Protein UPS1, mitochondrial (UPS1, YLR193C, Q05776); Lysophosphatidic acid:oleoyl-CoA acyltransferase 1 (LOA1, YPR139C, Q06508); Mitochondrial distribution and morphology protein 12 (MDM12, YOL009C, Q92328)

Metabolites
Coenzyme A; Glycerol 3-phosphate; Pyrophosphate; LPA(16:0/0:0); Cytidine triphosphate; Palmityl-CoA; Dihydroxyacetone phosphate; Cytidine monophosphate; NADPH; NADP; hexadec-2-enoyl-CoA; palmitoyl-CoA; hydron; water; phosphate; PA(16:0/16:1(9Z)); CL(12:0/14:0/14:1(11Z)/28:1(11Z)); 1-MLCL(0:0/16:0/16:0/16:0); 2-MLCL(16:0/16:0/16:0/0:0); CDP-DG(12:0/14:0); CDP-DG(14:1(11Z)/28:1(11Z)); PA(12:0/14:0); PGP(16:0/16:0); PG(16:0/16:0); Glycerone phosphate

Reactions of these enzymes among the pathway's metabolites
1. PA(12:0/14:0) + Hydrogen Ion + Cytidine triphosphate => Pyrophosphate + CDP-DG(12:0/14:0); enzyme: Phosphatidate cytidylyltransferase (CDS1), Phosphatidate cytidylyltransferase, mitochondrial (TAM41)
2. CDP-DG(12:0/14:0) + Glycerol 3-phosphate => PGP(16:0/16:0) + Hydrogen Ion + Cytidine monophosphate; enzyme: CDP-diacylglycerol--glycerol-3-phosphate 3-phosphatidyltransferase (PGS1)
3. PGP(16:0/16:0) + water => phosphate + PG(16:0/16:0); enzyme: Phosphatidylglycerophosphatase GEP4, mitochondrial (GEP4)
4. PG(16:0/16:0) + CDP-DG(14:1(11Z)/28:1(11Z)) => Cytidine monophosphate + Hydrogen Ion + CL(12:0/14:0/14:1(11Z)/28:1(11Z)); enzyme: Cardiolipin synthase (CRD1)
5. CL(12:0/14:0/14:1(11Z)/28:1(11Z)) => 1-MLCL(0:0/16:0/16:0/16:0); enzyme: Cld1p (N1P9W4)
6. 2-MLCL(16:0/16:0/16:0/0:0) => CL(12:0/14:0/14:1(11Z)/28:1(11Z)); enzyme: Taz1p (N1NWI7)